Pathway: Biosynthesis of amino acids - Staphylococcus aureus subsp. aureus JKD6159 (CA-MRSA)
KEGG pathway suj01230
Organism: Staphylococcus aureus subsp. aureus JKD6159 (CA-MRSA) (Prokaryotes > Bacteria > Bacilli > Staphylococcus)
Genes are placed on KEGG's reference pathway by orthology. The organism may not use every step.
Class: Pathway map

## Valine/isoleucine biosynthesis, pyruvate => valine / 2-oxobutanoate => isoleucine (module M00019, complete in this genome)
Step 1: Pyruvate => (S)-2-Acetolactate. (S)-2-Acetolactate + CO2 <=> 2 Pyruvate (R00226, EC 2.2.1.6). Catalysed by acetolactate synthase I/II/III large subunit: ilvB (SAA6159_01967), alsS (SAA6159_02119); acetolactate synthase I/III small subunit: SAA6159_01968.
Step 2: (S)-2-Acetolactate <=> 3-Hydroxy-3-methyl-2-oxobutanoic acid (R05071, EC 1.1.1.86). Catalysed by ketol-acid reductoisomerase: ilvC (SAA6159_01969).
Step 3: 3-Hydroxy-3-methyl-2-oxobutanoic acid => (R)-2,3-Dihydroxy-3-methylbutanoate. (R)-2,3-Dihydroxy-3-methylbutanoate + NADP+ <=> 3-Hydroxy-3-methyl-2-oxobutanoic acid + NADPH + H+ (R04440, EC 1.1.1.86). Catalysed by ketol-acid reductoisomerase: ilvC.
  Alternative to steps 2-3: (S)-2-Acetolactate => (R)-2,3-Dihydroxy-3-methylbutanoate. (R)-2,3-Dihydroxy-3-methylbutanoate + NADP+ <=> (S)-2-Acetolactate + NADPH + H+ (R04439, EC 1.1.1.86). Catalysed by ketol-acid reductoisomerase: ilvC.
Step 4: (R)-2,3-Dihydroxy-3-methylbutanoate => 3-Methyl-2-oxobutanoic acid. (R)-2,3-Dihydroxy-3-methylbutanoate <=> 3-Methyl-2-oxobutanoic acid + H2O (R04441, EC 4.2.1.9). Catalysed by dihydroxy-acid dehydratase: ilvD (SAA6159_01966).
Step 5: 3-Methyl-2-oxobutanoic acid <=> L-Valine. L-Valine + 2-Oxoglutarate <=> 3-Methyl-2-oxobutanoic acid + L-Glutamate (R01214, EC 2.6.1.42). Catalysed by branched-chain amino acid aminotransferase: SAA6159_00508.
Step 6: New starting compound: 2-Oxobutanoate => (S)-2-Aceto-2-hydroxybutanoate. Pyruvate + 2-Oxobutanoate <=> (S)-2-Aceto-2-hydroxybutanoate + CO2 (R08648, EC 2.2.1.6). Catalysed by acetolactate synthase I/II/III large subunit: ilvB, alsS; acetolactate synthase I/III small subunit: SAA6159_01968.
Step 7: (S)-2-Aceto-2-hydroxybutanoate <=> (R)-3-Hydroxy-3-methyl-2-oxopentanoate (R05069, EC 1.1.1.86). Catalysed by ketol-acid reductoisomerase: ilvC.
Step 8: (R)-3-Hydroxy-3-methyl-2-oxopentanoate => (R)-2,3-Dihydroxy-3-methylpentanoate. (R)-2,3-Dihydroxy-3-methylpentanoate + NADP+ <=> (R)-3-Hydroxy-3-methyl-2-oxopentanoate + NADPH + H+ (R05068, EC 1.1.1.86). Catalysed by ketol-acid reductoisomerase: ilvC.
Step 9: (R)-2,3-Dihydroxy-3-methylpentanoate => (S)-3-Methyl-2-oxopentanoic acid. (R)-2,3-Dihydroxy-3-methylpentanoate <=> (S)-3-Methyl-2-oxopentanoic acid + H2O (R05070, EC 4.2.1.9). Catalysed by dihydroxy-acid dehydratase: ilvD.
Step 10: (S)-3-Methyl-2-oxopentanoic acid <=> L-Isoleucine. L-Isoleucine + 2-Oxoglutarate <=> (S)-3-Methyl-2-oxopentanoic acid + L-Glutamate (R02199, EC 2.6.1.42). Catalysed by branched-chain amino acid aminotransferase: SAA6159_00508.

## Methionine biosynthesis, aspartate => homoserine => methionine (module M00017, complete in this genome)
Step 1: L-Aspartate => 4-Phospho-L-aspartate. ATP + L-Aspartate <=> ADP + 4-Phospho-L-aspartate (R00480, EC 2.7.2.4). Catalysed by aspartate kinase: SAA6159_01194, SAA6159_01259.
Step 2: 4-Phospho-L-aspartate => L-Aspartate 4-semialdehyde. L-Aspartate 4-semialdehyde + Orthophosphate + NADP+ <=> 4-Phospho-L-aspartate + NADPH + H+ (R02291, EC 1.2.1.11). Catalysed by aspartate-semialdehyde dehydrogenase: SAA6159_01260.
Step 3: L-Aspartate 4-semialdehyde => L-Homoserine. L-Homoserine + NAD+ <=> L-Aspartate 4-semialdehyde + NADH + H+ (R01773, EC 1.1.1.3). Catalysed by homoserine dehydrogenase: SAA6159_01195. Alternatively: L-Homoserine + NADP+ <=> L-Aspartate 4-semialdehyde + NADPH + H+ (R01775, EC 1.1.1.3). Catalysed by homoserine dehydrogenase: SAA6159_01195.
Step 4: L-Homoserine => O-Succinyl-L-homoserine. Succinyl-CoA + L-Homoserine <=> CoA + O-Succinyl-L-homoserine (R01777, EC 2.3.1.46). Catalysed by homoserine O-acetyltransferase/O-succinyltransferase: SAA6159_00012.
Step 5: O-Succinyl-L-homoserine => L-Cystathionine. O-Succinyl-L-homoserine + L-Cysteine <=> L-Cystathionine + Succinate (R03260, EC 2.5.1.48). Catalysed by cystathionine gamma-synthase: SAA6159_00333.
Step 6: From the product of step 3: L-Homoserine => O-Phospho-L-homoserine. ATP + L-Homoserine <=> ADP + O-Phospho-L-homoserine (R01771, EC 2.7.1.39). Catalysed by homoserine kinase: thrB (SAA6159_01197).
Step 7: O-Phospho-L-homoserine => L-Cystathionine. Reaction R13363. No gene is listed for this step.
Step 8: L-Cystathionine => L-Homocysteine. L-Cystathionine + H2O <=> L-Homocysteine + Ammonia + Pyruvate (R01286, EC 4.4.1.13). Catalysed by cysteine-S-conjugate beta-lyase: SAA6159_00332.
Step 9: L-Homocysteine => L-Methionine. 5-Methyltetrahydrofolate + L-Homocysteine <=> Tetrahydrofolate + L-Methionine (R00946, EC 2.1.1.13). Catalysed by methionine synthase / methylenetetrahydrofolate reductase (NADH): SAA6159_00331. Alternatively: 5-Methyltetrahydropteroyltri-L-glutamate + L-Homocysteine <=> Tetrahydropteroyltri-L-glutamate + L-Methionine (R04405, EC 2.1.1.14). Catalysed by 5-methyltetrahydropteroyltriglutamate--homocysteine methyltransferase: metE (SAA6159_00330).

## Shikimate pathway, phosphoenolpyruvate + erythrose-4P => chorismate (module M00022, complete in this genome)
Step 1: Phosphoenolpyruvate + D-Erythrose 4-phosphate => 2-Dehydro-3-deoxy-D-arabino-heptonate 7-phosphate. Phosphoenolpyruvate + D-Erythrose 4-phosphate + H2O <=> 2-Dehydro-3-deoxy-D-arabino-heptonate 7-phosphate + Orthophosphate (R01826, EC 2.5.1.54). Catalysed by 3-deoxy-7-phosphoheptulonate synthase / chorismate mutase: SAA6159_01660.
Step 2: 2-Dehydro-3-deoxy-D-arabino-heptonate 7-phosphate => 3-Dehydroquinate. 2-Dehydro-3-deoxy-D-arabino-heptonate 7-phosphate <=> 3-Dehydroquinate + Orthophosphate (R03083, EC 4.2.3.4). Catalysed by 3-dehydroquinate synthase: aroB (SAA6159_01330).
Step 3: 3-Dehydroquinate => 3-Dehydroshikimate. 3-Dehydroquinate <=> 3-Dehydroshikimate + H2O (R03084, EC 4.2.1.10). Catalysed by 3-dehydroquinate dehydratase I: aroD (SAA6159_00760).
Step 4: 3-Dehydroshikimate => Shikimate. Shikimate + NADP+ <=> 3-Dehydroshikimate + NADPH + H+ (R02413, EC 1.1.1.25). Catalysed by shikimate dehydrogenase: aroE (SAA6159_01531).
Step 5: Shikimate => Shikimate 3-phosphate. ATP + Shikimate <=> ADP + Shikimate 3-phosphate (R02412, EC 2.7.1.71). Catalysed by shikimate kinase: SAA6159_01473.
Step 6: Shikimate 3-phosphate => 5-O-(1-Carboxyvinyl)-3-phosphoshikimate. Phosphoenolpyruvate + Shikimate 3-phosphate <=> Orthophosphate + 5-O-(1-Carboxyvinyl)-3-phosphoshikimate (R03460, EC 2.5.1.19). Catalysed by 3-phosphoshikimate 1-carboxyvinyltransferase: aroA (SAA6159_01329).
Step 7: 5-O-(1-Carboxyvinyl)-3-phosphoshikimate => Chorismate. 5-O-(1-Carboxyvinyl)-3-phosphoshikimate <=> Chorismate + Orthophosphate (R01714, EC 4.2.3.5). Catalysed by chorismate synthase: aroC (SAA6159_01331).

## Glycolysis, core module involving three-carbon compounds (module M00002, complete in this genome)
Step 1: Glycerone phosphate <=> D-Glyceraldehyde 3-phosphate. D-Glyceraldehyde 3-phosphate <=> Glycerone phosphate (R01015, EC 5.3.1.1). Catalysed by triosephosphate isomerase (TIM): tpiA (SAA6159_00731).
Step 2: D-Glyceraldehyde 3-phosphate <=> 3-Phospho-D-glyceroyl phosphate. D-Glyceraldehyde 3-phosphate + Orthophosphate + NAD+ <=> 3-Phospho-D-glyceroyl phosphate + NADH + H+ (R01061, EC 1.2.1.12, 1.2.1.59). Catalysed by glyceraldehyde 3-phosphate dehydrogenase (phosphorylating): gap (SAA6159_00729); glyceraldehyde-3-phosphate dehydrogenase (NAD(P)+) (phosphorylating): gap (SAA6159_01611). Alternatively: D-Glyceraldehyde 3-phosphate + Orthophosphate + NADP+ <=> 3-Phospho-D-glyceroyl phosphate + NADPH + H+ (R01063, EC 1.2.1.59). Catalysed by glyceraldehyde-3-phosphate dehydrogenase (NAD(P)+) (phosphorylating): gap.
Step 3: 3-Phospho-D-glyceroyl phosphate <=> 3-Phospho-D-glycerate. ATP + 3-Phospho-D-glycerate <=> ADP + 3-Phospho-D-glyceroyl phosphate (R01512, EC 2.7.2.3). Catalysed by phosphoglycerate kinase: SAA6159_00730.
Step 4: 3-Phospho-D-glycerate <=> 2-Phospho-D-glycerate. 2-Phospho-D-glycerate <=> 3-Phospho-D-glycerate (R01518, EC 5.4.2.11, 5.4.2.12). Catalysed by 2,3-bisphosphoglycerate-dependent phosphoglycerate mutase: SAA6159_00350, SAA6159_02317; 2,3-bisphosphoglycerate-independent phosphoglycerate mutase: gpmI (SAA6159_00732).
Step 5: 2-Phospho-D-glycerate <=> Phosphoenolpyruvate. 2-Phospho-D-glycerate <=> Phosphoenolpyruvate + H2O (R00658, EC 4.2.1.11). Catalysed by enolase 1/2/3: eno (SAA6159_00733).
Step 6: Phosphoenolpyruvate => Pyruvate. ATP + Pyruvate <=> ADP + Phosphoenolpyruvate (R00200, EC 2.7.1.40). Catalysed by pyruvate kinase: pyk (SAA6159_01621).

## Pentose phosphate pathway, non-oxidative phase, fructose-6P => ribose-5P (module M00007, complete in this genome)
Step 1: D-Fructose 6-phosphate + D-Glyceraldehyde 3-phosphate <=> D-Erythrose 4-phosphate + D-Xylulose 5-phosphate (R01067, EC 2.2.1.1). Catalysed by transketolase: tkt (SAA6159_01209).
Step 2: D-Erythrose 4-phosphate + D-Fructose 6-phosphate <=> Sedoheptulose 7-phosphate + D-Glyceraldehyde 3-phosphate. Sedoheptulose 7-phosphate + D-Glyceraldehyde 3-phosphate <=> D-Erythrose 4-phosphate + D-Fructose 6-phosphate (R08575, EC 2.2.1.2). Catalysed by transaldolase: SAA6159_01702.
Step 3: Sedoheptulose 7-phosphate + D-Glyceraldehyde 3-phosphate <=> D-Ribose 5-phosphate + D-Xylulose 5-phosphate (R01641, EC 2.2.1.1). Catalysed by transketolase: tkt.
Step 4: D-Xylulose 5-phosphate <=> D-Ribulose 5-phosphate. D-Ribulose 5-phosphate <=> D-Xylulose 5-phosphate (R01529, EC 5.1.3.1). Catalysed by ribulose-phosphate 3-epimerase: rpe (SAA6159_01075).
Step 5: D-Ribulose 5-phosphate <=> D-Ribose 5-phosphate. D-Ribose 5-phosphate <=> D-Ribulose 5-phosphate (R01056, EC 5.3.1.6). Catalysed by ribose 5-phosphate isomerase A: SAA6159_02240.

## Formaldehyde assimilation, ribulose monophosphate pathway (module M00345, complete in this genome)
Step 1: D-Ribulose 5-phosphate + Formaldehyde <=> D-arabino-Hex-3-ulose 6-phosphate (R05338, EC 4.1.2.43). Catalysed by 3-hexulose-6-phosphate synthase: hxlA (SAA6159_00524).
Step 2: D-arabino-Hex-3-ulose 6-phosphate <=> D-Fructose 6-phosphate (R05339, EC 5.3.1.27). Catalysed by 6-phospho-3-hexuloisomerase: hxlB (SAA6159_00525).
Step 3: D-Fructose 6-phosphate <=> D-Fructose 1,6-bisphosphate. ATP + D-Fructose 6-phosphate <=> ADP + D-Fructose 1,6-bisphosphate (R00756, EC 2.7.1.11). Catalysed by 6-phosphofructokinase 1: pfkA (SAA6159_01622).
Step 4: D-Fructose 1,6-bisphosphate <=> D-Glyceraldehyde 3-phosphate. D-Fructose 1,6-bisphosphate <=> Glycerone phosphate + D-Glyceraldehyde 3-phosphate (R01068, EC 4.1.2.13). Catalysed by fructose-bisphosphate aldolase, class I: SAA6159_02502; fructose-bisphosphate aldolase, class II: SAA6159_02039.

## Citrate cycle, first carbon oxidation, oxaloacetate => 2-oxoglutarate (module M00010, complete in this genome)
Step 1: Oxaloacetate + Acetyl-CoA => Citrate. Citrate + CoA <=> Acetyl-CoA + H2O + Oxaloacetate (R00351, EC 2.3.3.1). Catalysed by citrate synthase: SAA6159_01619.
Step 2: Citrate => Isocitrate. Citrate <=> cis-Aconitate + H2O (R01325, EC 4.2.1.3). Catalysed by aconitate hydratase: acnA (SAA6159_01216). Then: Isocitrate <=> cis-Aconitate + H2O (R01900, EC 4.2.1.3). Catalysed by aconitate hydratase: acnA. Alternatively: Citrate <=> Isocitrate (R01324, EC 4.2.1.3). Catalysed by aconitate hydratase: acnA.
Step 3: Isocitrate => 2-Oxoglutarate. Isocitrate + NADP+ <=> Oxalosuccinate + NADPH + H+ (R01899, EC 1.1.1.42). Catalysed by isocitrate dehydrogenase: icd (SAA6159_01618). Then: Oxalosuccinate <=> 2-Oxoglutarate + CO2 (R00268, EC 1.1.1.42). Catalysed by isocitrate dehydrogenase: icd. Alternatively: Isocitrate + NADP+ <=> 2-Oxoglutarate + CO2 + NADPH + H+ (R00267, EC 1.1.1.42). Catalysed by isocitrate dehydrogenase: icd.

## Arginine biosynthesis, ornithine => arginine (module M00844, complete in this genome)
Step 1: Carbamoyl phosphate + L-Ornithine => L-Citrulline. Carbamoyl phosphate + L-Ornithine <=> Orthophosphate + L-Citrulline (R01398, EC 2.1.3.3). Catalysed by ornithine carbamoyltransferase: argF (SAA6159_01019), argF (SAA6159_02530).
Step 2: L-Citrulline + L-Aspartate => N-(L-Arginino)succinate. ATP + L-Citrulline + L-Aspartate <=> AMP + Diphosphate + N-(L-Arginino)succinate (R01954, EC 6.3.4.5). Catalysed by argininosuccinate synthase: SAA6159_00820.
Step 3: N-(L-Arginino)succinate => L-Arginine + Fumarate. N-(L-Arginino)succinate <=> Fumarate + L-Arginine (R01086, EC 4.3.2.1). Catalysed by argininosuccinate lyase: argH (SAA6159_00819).

## Cysteine biosynthesis, serine => cysteine (module M00021, complete in this genome)
Step 1: L-Serine => O-Acetyl-L-serine. L-Serine + Acetyl-CoA <=> O-Acetyl-L-serine + CoA (R00586, EC 2.3.1.30). Catalysed by serine O-acetyltransferase: cysE (SAA6159_00482).
Step 2: O-Acetyl-L-serine + Hydrogen sulfide => L-Cysteine. O-Acetyl-L-serine + Hydrogen sulfide <=> L-Cysteine + Acetate (R00897, EC 2.5.1.47). Catalysed by cysteine synthase: cysK (SAA6159_00464).

## Lysine biosynthesis, acetyl-DAP pathway, aspartate => lysine (module M00525, partly present)
Step 1: L-Aspartate => 4-Phospho-L-aspartate. Reaction R00480 (SAA6159_01194, SAA6159_01259), as in step 1 of module M00017.
Step 2: 4-Phospho-L-aspartate => L-Aspartate 4-semialdehyde. Reaction R02291 (SAA6159_01260), as in step 2 of module M00017.
Step 3: L-Aspartate 4-semialdehyde => (2S,4S)-4-Hydroxy-2,3,4,5-tetrahydrodipicolinate. L-Aspartate 4-semialdehyde + Pyruvate <=> (2S,4S)-4-Hydroxy-2,3,4,5-tetrahydrodipicolinate + H2O (R10147, EC 4.3.3.7). Catalysed by 4-hydroxy-tetrahydrodipicolinate synthase: dapA (SAA6159_01261).
Step 4: (2S,4S)-4-Hydroxy-2,3,4,5-tetrahydrodipicolinate => 2,3,4,5-Tetrahydrodipicolinate. 2,3,4,5-Tetrahydrodipicolinate + NAD+ + H2O <=> (2S,4S)-4-Hydroxy-2,3,4,5-tetrahydrodipicolinate + NADH + H+ (R04198, EC 1.17.1.8). Catalysed by 4-hydroxy-tetrahydrodipicolinate reductase: dapB (SAA6159_01262). Alternatively: 2,3,4,5-Tetrahydrodipicolinate + NADP+ + H2O <=> (2S,4S)-4-Hydroxy-2,3,4,5-tetrahydrodipicolinate + NADPH + H+ (R04199, EC 1.17.1.8). Catalysed by 4-hydroxy-tetrahydrodipicolinate reductase: dapB.
Step 5: 2,3,4,5-Tetrahydrodipicolinate => N-Acetyl-L-2-amino-6-oxopimelate. 2,3,4,5-Tetrahydrodipicolinate + Acetyl-CoA + H2O <=> N-Acetyl-L-2-amino-6-oxopimelate + CoA (R04364, EC 2.3.1.89). Catalysed by tetrahydrodipicolinate N-acetyltransferase: dapD (SAA6159_01263).
Step 6: N-Acetyl-L-2-amino-6-oxopimelate => N6-Acetyl-LL-2,6-diaminoheptanedioate. N6-Acetyl-LL-2,6-diaminoheptanedioate + 2-Oxoglutarate <=> N-Acetyl-L-2-amino-6-oxopimelate + L-Glutamate (R04467, EC 2.6.1.-). Catalysed by aminotransferase: SAA6159_00906.
Step 7: N6-Acetyl-LL-2,6-diaminoheptanedioate => LL-2,6-Diaminoheptanedioate. Reaction R02733. No gene is listed for this step.
Step 8: LL-2,6-Diaminoheptanedioate => meso-2,6-Diaminoheptanedioate. Reaction R02735. No gene is listed for this step.
Step 9: meso-2,6-Diaminoheptanedioate => L-Lysine. meso-2,6-Diaminoheptanedioate <=> L-Lysine + CO2 (R00451, EC 4.1.1.20). Catalysed by diaminopimelate decarboxylase: lysA (SAA6159_01266).

## Tryptophan biosynthesis, chorismate => tryptophan (module M00023, partly present)
Step 1: Chorismate => Anthranilate. Chorismate + Ammonia <=> Anthranilate + Pyruvate + H2O (R00985, EC 4.1.3.27). Catalysed by anthranilate synthase component I: SAA6159_01233; anthranilate synthase component II: SAA6159_01234. Alternatively: Chorismate + L-Glutamine <=> Anthranilate + Pyruvate + L-Glutamate (R00986, EC 4.1.3.27). Catalysed by anthranilate synthase component I: SAA6159_01233; anthranilate synthase component II: SAA6159_01234.
Step 2: Anthranilate => N-(5-Phospho-D-ribosyl)anthranilate. N-(5-Phospho-D-ribosyl)anthranilate + Diphosphate <=> Anthranilate + 5-Phospho-alpha-D-ribose 1-diphosphate (R01073, EC 2.4.2.18). Catalysed by anthranilate phosphoribosyltransferase: trpD (SAA6159_01235).
Step 3: N-(5-Phospho-D-ribosyl)anthranilate <=> 1-(2-Carboxyphenylamino)-1-deoxy-D-ribulose 5-phosphate (R03509, EC 5.3.1.24). Catalysed by phosphoribosylanthranilate isomerase: SAA6159_01237.
Step 4: 1-(2-Carboxyphenylamino)-1-deoxy-D-ribulose 5-phosphate => Indoleglycerol phosphate. 1-(2-Carboxyphenylamino)-1-deoxy-D-ribulose 5-phosphate <=> Indoleglycerol phosphate + CO2 + H2O (R03508, EC 4.1.1.48). Catalysed by indole-3-glycerol phosphate synthase: trpC (SAA6159_01236).
Step 5: Indoleglycerol phosphate => L-Tryptophan. L-Serine + Indoleglycerol phosphate <=> L-Tryptophan + D-Glyceraldehyde 3-phosphate + H2O (R02722, EC 4.2.1.20). Catalysed by tryptophan synthase alpha chain: trpA (SAA6159_01240).

## Histidine biosynthesis, PRPP => histidine (module M00026, partly present)
Step 1: 5-Phospho-alpha-D-ribose 1-diphosphate => 1-(5-Phospho-D-ribosyl)-ATP. 1-(5-Phospho-D-ribosyl)-ATP + Diphosphate <=> ATP + 5-Phospho-alpha-D-ribose 1-diphosphate (R01071, EC 2.4.2.17). Catalysed by ATP phosphoribosyltransferase: hisG (SAA6159_02576).
Step 2: 1-(5-Phospho-D-ribosyl)-ATP => Phosphoribosyl-AMP. Reaction R04035. No gene is listed for this step.
Step 3: Phosphoribosyl-AMP => 5-(5-Phospho-D-ribosylaminoformimino)-1-(5-phosphoribosyl)-imidazole-4-carboxamide. Reaction R04037. No gene is listed for this step.
Step 4: 5-(5-Phospho-D-ribosylaminoformimino)-1-(5-phosphoribosyl)-imidazole-4-carboxamide <=> N-(5'-Phospho-D-1'-ribulosylformimino)-5-amino-1-(5''-phospho-D-ribosyl)-4-imidazolecarboxamide (R04640, EC 5.3.1.16). Catalysed by phosphoribosylformimino-5-aminoimidazole carboxamide ribotide isomerase: hisA (SAA6159_02571).
Step 5: N-(5'-Phospho-D-1'-ribulosylformimino)-5-amino-1-(5''-phospho-D-ribosyl)-4-imidazolecarboxamide => D-erythro-1-(Imidazol-4-yl)glycerol 3-phosphate. N-(5'-Phospho-D-1'-ribulosylformimino)-5-amino-1-(5''-phospho-D-ribosyl)-4-imidazolecarboxamide + L-Glutamine <=> D-erythro-1-(Imidazol-4-yl)glycerol 3-phosphate + 1-(5'-Phosphoribosyl)-5-amino-4-imidazolecarboxamide + L-Glutamate (R04558, EC 4.3.2.10). Catalysed by imidazole glycerol-phosphate synthase subunit HisH: hisH (SAA6159_02572).
Step 6: D-erythro-1-(Imidazol-4-yl)glycerol 3-phosphate => 3-(Imidazol-4-yl)-2-oxopropyl phosphate. D-erythro-1-(Imidazol-4-yl)glycerol 3-phosphate <=> 3-(Imidazol-4-yl)-2-oxopropyl phosphate + H2O (R03457, EC 4.2.1.19). Catalysed by imidazoleglycerol-phosphate dehydratase: hisB (SAA6159_02573).
Step 7: 3-(Imidazol-4-yl)-2-oxopropyl phosphate => L-Histidinol phosphate. L-Histidinol phosphate + 2-Oxoglutarate <=> 3-(Imidazol-4-yl)-2-oxopropyl phosphate + L-Glutamate (R03243, EC 2.6.1.9). Catalysed by histidinol-phosphate aminotransferase: hisC (SAA6159_00678), SAA6159_02574.
Step 8: L-Histidinol phosphate => L-Histidinol. Reaction R03013. No gene is listed for this step.
Step 9: L-Histidinol => L-Histidinal. L-Histidinol + NAD+ <=> L-Histidinal + NADH + H+ (R03012, EC 1.1.1.23). Catalysed by histidinol dehydrogenase: hisD (SAA6159_02575).
Step 10: L-Histidinal => L-Histidine. L-Histidinal + H2O + NAD+ <=> L-Histidine + NADH + H+ (R01163, EC 1.1.1.23). Catalysed by histidinol dehydrogenase: hisD.

## Cysteine biosynthesis, methionine => cysteine (module M00609, partly present)
Step 1: L-Methionine => S-Adenosyl-L-methionine. Orthophosphate + Diphosphate + S-Adenosyl-L-methionine <=> ATP + L-Methionine + H2O (R00177, EC 2.5.1.6). Catalysed by S-adenosylmethionine synthetase: metK (SAA6159_01708).
Step 2: S-Adenosyl-L-methionine => S-Adenosyl-L-homocysteine. Reaction R10404. No gene is listed for this step.
Step 3: S-Adenosyl-L-homocysteine => S-Ribosyl-L-homocysteine. S-Adenosyl-L-homocysteine + H2O <=> S-Ribosyl-L-homocysteine + Adenine (R00194, EC 3.2.2.9). Catalysed by adenosylhomocysteine nucleosidase: mtnN (SAA6159_01534).
Step 4: S-Ribosyl-L-homocysteine => L-Homocysteine. S-Ribosyl-L-homocysteine <=> (S)-4,5-Dihydroxypentane-2,3-dione + L-Homocysteine (R01291, EC 4.4.1.21). Catalysed by S-ribosylhomocysteine lyase: SAA6159_02048.
Step 5: L-Homocysteine => L-Cystathionine. O-Acetyl-L-serine + L-Homocysteine <=> L-Cystathionine + Acetate (R10305, EC 2.5.1.134). Catalysed by cystathionine beta-synthase (O-acetyl-L-serine): SAA6159_00409.
Step 6: L-Cystathionine => L-Cysteine. L-Cystathionine + H2O <=> L-Cysteine + Ammonia + 2-Oxobutanoate (R01001, EC 4.4.1.1). Catalysed by cystathionine gamma-lyase / homocysteine desulfhydrase: SAA6159_00410.

## Ornithine biosynthesis, glutamate => ornithine (module M00028, partly present)
Step 1: L-Glutamate => N-Acetyl-L-glutamate. Acetyl-CoA + L-Glutamate <=> CoA + N-Acetyl-L-glutamate (R00259, EC 2.3.1.1). Catalysed by glutamate N-acetyltransferase / amino-acid N-acetyltransferase: argJ (SAA6159_00164).
Step 2: N-Acetyl-L-glutamate => N-Acetyl-L-glutamate 5-phosphate. ATP + N-Acetyl-L-glutamate <=> ADP + N-Acetyl-L-glutamate 5-phosphate (R02649, EC 2.7.2.8). Catalysed by acetylglutamate kinase: argB (SAA6159_00163).
Step 3: N-Acetyl-L-glutamate 5-phosphate => N-Acetyl-L-glutamate 5-semialdehyde. N-Acetyl-L-glutamate 5-semialdehyde + Orthophosphate + NADP+ <=> N-Acetyl-L-glutamate 5-phosphate + NADPH + H+ (R03443, EC 1.2.1.38). Catalysed by N-acetyl-gamma-glutamyl-phosphate reductase: argC (SAA6159_00165).
Step 4: N-Acetyl-L-glutamate 5-semialdehyde => N-Acetylornithine. Reaction R02283. No gene is listed for this step.
Step 5: N-Acetylornithine => L-Ornithine. N-Acetylornithine + L-Glutamate <=> L-Ornithine + N-Acetyl-L-glutamate (R02282, EC 2.3.1.35). Catalysed by glutamate N-acetyltransferase / amino-acid N-acetyltransferase: argJ.

## Phenylalanine biosynthesis, chorismate => phenylpyruvate => phenylalanine (module M00024, partly present)
Step 1: Chorismate <=> Prephenate (R01715, EC 5.4.99.5). Catalysed by chorismate mutase: SAA6159_01575; 3-deoxy-7-phosphoheptulonate synthase / chorismate mutase: SAA6159_01660.
Step 2: Prephenate => Phenylpyruvate. Prephenate <=> Phenylpyruvate + H2O + CO2 (R01373, EC 4.2.1.51). Catalysed by prephenate dehydratase: SAA6159_01847.
Step 3: Phenylpyruvate => L-Phenylalanine. L-Phenylalanine + 2-Oxoglutarate <=> Phenylpyruvate + L-Glutamate (R00694, EC 2.6.1.9). Catalysed by histidinol-phosphate aminotransferase: hisC, SAA6159_02574.

## Tyrosine biosynthesis, chorismate => HPP => tyrosine (module M00025, partly present)
Step 1: Chorismate => Prephenate. Reaction R01715 (SAA6159_01575, SAA6159_01660), as in step 1 of module M00024.
Step 2: Prephenate => 3-(4-Hydroxyphenyl)pyruvate. Prephenate + NAD+ <=> 3-(4-Hydroxyphenyl)pyruvate + CO2 + NADH + H+ (R01728, EC 1.3.1.12). Catalysed by prephenate dehydrogenase: SAA6159_01231.
Step 3: 3-(4-Hydroxyphenyl)pyruvate => L-Tyrosine. L-Tyrosine + 2-Oxoglutarate <=> 3-(4-Hydroxyphenyl)pyruvate + L-Glutamate (R00734, EC 2.6.1.9). Catalysed by histidinol-phosphate aminotransferase: hisC, SAA6159_02574.

## Isoleucine biosynthesis, pyruvate => 2-oxobutanoate (module M00535, partly present)
Step 1: Pyruvate => (R)-2-Methylmalate. Reaction R07399. No gene is listed for this step.
Step 2: (R)-2-Methylmalate => 2-Methylmaleate. (R)-2-Methylmalate <=> 2-Methylmaleate + H2O (R03896, EC 4.2.1.35). Catalysed by 3-isopropylmalate/(R)-2-methylmalate dehydratase large subunit: leuC (SAA6159_01972); 3-isopropylmalate/(R)-2-methylmalate dehydratase small subunit: leuD (SAA6159_01973).
Step 3: 2-Methylmaleate => D-erythro-3-Methylmalate. 2-Methylmaleate + H2O <=> D-erythro-3-Methylmalate (R03898, EC 4.2.1.35). Catalysed by 3-isopropylmalate/(R)-2-methylmalate dehydratase large subunit: leuC; 3-isopropylmalate/(R)-2-methylmalate dehydratase small subunit: leuD.
Step 4: D-erythro-3-Methylmalate => 2-Oxobutanoate. 2-Oxobutanoate + CO2 + NADH + H+ <=> D-erythro-3-Methylmalate + NAD+ (R00994, EC 1.1.1.85). Catalysed by 3-isopropylmalate dehydrogenase: leuB (SAA6159_01971).

## Further reactions
  N-Succinyl-LL-2,6-diaminoheptanedioate => LL-2,6-Diaminoheptanedioate. N-Succinyl-LL-2,6-diaminoheptanedioate + H2O <=> Succinate + LL-2,6-Diaminoheptanedioate (R02734, EC 3.5.1.18). Catalysed by succinyl-diaminopimelate desuccinylase: sapep (SAA6159_01674), SAA6159_01941.
  L-Threonine => 2-Oxobutanoate. L-Threonine <=> 2-Oxobutanoate + Ammonia (R00996, EC 4.3.1.19). Catalysed by threonine dehydratase: tdcB (SAA6159_01303), ilvA (SAA6159_01974).
  L-Arginine => L-Ornithine + Urea. L-Arginine + H2O <=> L-Ornithine + Urea (R00551, EC 3.5.3.1). Catalysed by arginase: rocF (SAA6159_02073).
  O-Phospho-L-homoserine => L-Threonine. O-Phospho-L-homoserine + H2O <=> L-Threonine + Orthophosphate (R01466, EC 4.2.3.1). Catalysed by threonine synthase: thrC (SAA6159_01196).
  (S)-1-Pyrroline-5-carboxylate => L-Proline. L-Proline + NADP+ <=> (S)-1-Pyrroline-5-carboxylate + NADPH + H+ (R01251, EC 1.5.1.2). Catalysed by pyrroline-5-carboxylate reductase: proC (SAA6159_01432).
  3-Phospho-D-glycerate <=> 3-Phosphonooxypyruvate. 3-Phospho-D-glycerate + NAD+ <=> 3-Phosphonooxypyruvate + NADH + H+ (R01513, EC 1.1.1.95). Catalysed by D-3-phosphoglycerate dehydrogenase / 2-oxoglutarate reductase: serA (SAA6159_01647).
  L-Arogenate => L-Phenylalanine. L-Arogenate <=> L-Phenylalanine + H2O + CO2 (R00691, EC 4.2.1.51). Catalysed by prephenate dehydratase: SAA6159_01847.
  D-Ribose 5-phosphate => 5-Phospho-alpha-D-ribose 1-diphosphate. ATP + D-Ribose 5-phosphate <=> AMP + 5-Phospho-alpha-D-ribose 1-diphosphate (R01049, EC 2.7.6.1). Catalysed by ribose-phosphate pyrophosphokinase: SAA6159_00451.
  Pyruvate => Oxaloacetate. ATP + Pyruvate + HCO3- <=> ADP + Orthophosphate + Oxaloacetate (R00344, EC 6.4.1.1). Catalysed by pyruvate carboxylase: SAA6159_00969.
  3-Methyl-2-oxobutanoic acid => alpha-Isopropylmalate. alpha-Isopropylmalate + CoA <=> Acetyl-CoA + 3-Methyl-2-oxobutanoic acid + H2O (R01213, EC 2.3.3.13). Catalysed by 2-isopropylmalate synthase: SAA6159_01970.
  alpha-Isopropylmalate => (2R,3S)-3-Isopropylmalate. (2R,3S)-3-Isopropylmalate <=> alpha-Isopropylmalate (R10170, EC 4.2.1.33). Catalysed by 3-isopropylmalate/(R)-2-methylmalate dehydratase large subunit: leuC; 3-isopropylmalate/(R)-2-methylmalate dehydratase small subunit: leuD.
  (2R,3S)-3-Isopropylmalate => 4-Methyl-2-oxopentanoate. (2R,3S)-3-Isopropylmalate + NAD+ <=> 4-Methyl-2-oxopentanoate + CO2 + NADH + H+ (R10052, EC 1.1.1.85). Catalysed by 3-isopropylmalate dehydrogenase: leuB.
  L-Glutamate => L-Glutamine. ATP + L-Glutamate + Ammonia <=> ADP + Orthophosphate + L-Glutamine (R00253, EC 6.3.1.2). Catalysed by glutamine synthetase: glnA (SAA6159_01163).
  L-Glutamine => L-Glutamate. 2 L-Glutamate + NADP+ <=> L-Glutamine + 2-Oxoglutarate + NADPH + H+ (R00114, EC 1.4.1.13). Catalysed by glutamate synthase (NADPH) large chain: gltB (SAA6159_00421); glutamate synthase (NADPH) small chain: SAA6159_00422.
  L-Threonine <=> Glycine. L-Threonine <=> Glycine + Acetaldehyde (R00751, EC 4.1.2.48). Catalysed by threonine aldolase: SAA6159_01183.
  Glycine <=> L-Serine. 5,10-Methylenetetrahydrofolate + Glycine + H2O <=> Tetrahydrofolate + L-Serine (R00945, EC 2.1.2.1). Catalysed by glycine hydroxymethyltransferase: SAA6159_02027.
  L-Serine => Pyruvate. L-Serine <=> Pyruvate + Ammonia (R00220, EC 4.3.1.17, 4.3.1.19). Catalysed by L-serine dehydratase: sdaAA (SAA6159_02426), sdaAB (SAA6159_02427); threonine dehydratase: tdcB, ilvA.
  (S)-1-Pyrroline-5-carboxylate => L-Proline. L-Proline + NAD+ <=> (S)-1-Pyrroline-5-carboxylate + NADH + H+ (R01248, EC 1.5.1.2). Catalysed by pyrroline-5-carboxylate reductase: proC.
  O-Phospho-L-serine => L-Cysteine. O-Phospho-L-serine + Hydrogen sulfide <=> L-Cysteine + Orthophosphate (R07274, EC 2.5.1.47). Catalysed by cysteine synthase: cysK.
  L-Histidinol => L-Histidine. L-Histidinol + 2 NAD+ + H2O <=> L-Histidine + 2 NADH + 2 H+ (R01158, EC 1.1.1.23). Catalysed by histidinol dehydrogenase: hisD.
  L-Leucine <=> 4-Methyl-2-oxopentanoate. L-Leucine + 2-Oxoglutarate <=> 4-Methyl-2-oxopentanoate + L-Glutamate (R01090, EC 2.6.1.42). Catalysed by branched-chain amino acid aminotransferase: SAA6159_00508.

## Modules complete in this genome
  Valine/isoleucine biosynthesis, pyruvate => valine / 2-oxobutanoate => isoleucine (M00019)
  Cysteine biosynthesis, serine => cysteine (M00021)
  Shikimate pathway, phosphoenolpyruvate + erythrose-4P => chorismate (M00022)
  Formaldehyde assimilation, ribulose monophosphate pathway (M00345)
  Citrate cycle, first carbon oxidation, oxaloacetate => 2-oxoglutarate (M00010)
  Glycolysis, core module involving three-carbon compounds (M00002)
  PRPP biosynthesis, ribose-5P => PRPP (M00005)
  Pentose phosphate pathway, non-oxidative phase, fructose-6P => ribose-5P (M00007)
  Methionine biosynthesis, aspartate => homoserine => methionine (M00017)
  Threonine biosynthesis, aspartate => homoserine => threonine (M00018)
  Isoleucine biosynthesis, threonine => 2-oxobutanoate => isoleucine (M00570)
  Pentose phosphate pathway, archaea, fructose-6P => ribose-5P (M00580)
  Leucine biosynthesis, 2-oxoisovalerate => 2-oxoisocaproate (M00432)
  Arginine biosynthesis, ornithine => arginine (M00844)
